Steroid biosynthesis in Streptomyces coelicolor A3(2)
Subsystem of scoGEM, a genome-scale metabolic model of Streptomyces coelicolor A3(2). It holds 2 reactions.
The model file names no subsystems; reactions are grouped by the subsystem or pathway that their identifiers have in BiGG, VMH, KEGG or MetaCyc, so a group may be only a fragment of its pathway.

- 2 Farnesyl diphosphate → Diphosphate + Presqualene diphosphate in the cytoplasm. farnesyl-diphosphate:farnesyl-diphosphate farnesyltransferase (EC 2.5.1.21), no gene assigned.
- H+ + NADPH + Presqualene diphosphate → NADP+ + Diphosphate + Squalene in the cytoplasm. presqualene-diphosphate diphosphate-lyase (reducing, squalene-forming) (EC 2.5.1.21), no gene assigned.